One subsystem of Path2Models BMID000000141015, a genome-scale metabolic model of Shewanella sp. (strain MR-4): 2 reactions and 1 gene.
The model assigns no subsystems; reactions are grouped by the KEGG pathway of their KEGG reaction, so a group may be only a fragment of its pathway. Arrows are two-way because the pipeline did not curate directions.

reaction | equation | compartment | EC | gene rule | PMID
(N-Acetylneuraminyl)-galactosylglucosylceramide N-acetylgalactosaminyltransferase | H(+) + UDP + beta-D-GalNAc-(1->4)-[alpha-Neu5Ac-(2->3)]-beta-D-Gal-(1->4)-beta-D-Glc-(1<->1')-Cer ⇌ UDP-N-acetyl-alpha-D-galactosamine + alpha-N-acetylneuraminyl-(2->3)-alpha-D-galactosyl-(1->4)-beta-D-glucosyl-(1<->1)-ceramide | intracellular | 2.4.1.165, 2.4.1.92 | Shewmr4_2936 | -
N-Acetyl-D-galactosaminyl-(N-acetylneuraminyl)-D-galactosyl-D- glucosylceramide N-acetylhexosaminohydrolase | H2O + beta-D-GalNAc-(1->4)-[alpha-Neu5Ac-(2->3)]-beta-D-Gal-(1->4)-beta-D-Glc-(1<->1')-Cer ⇌ N-acetyl-D-galactosamine + alpha-N-acetylneuraminyl-(2->3)-alpha-D-galactosyl-(1->4)-beta-D-glucosyl-(1<->1)-ceramide | intracellular | 3.2.1.52 | Shewmr4_2936 | -

Subsystem: Glycosphingolipid biosynthesis - ganglio series